Generated by homology with MetaCyc database (JunGeng/Microbiota-D3): L-arginine biosynthesis I (via L-ornithine)
Organism: Bifidobacterium longum NCC2705
4 reactions and 5 genes.

1. carbamoyl phosphate synthase;carbamoyl-phosphate synthetase;carbamoyl phosphate synthetase;glutamine-dependent carbamoyl-phosphate synthase;carbamoyl-phosphate synthase (glutamine-hydrolysing), EC 6.3.5.5
   2 ATP + L-glutamine + hydrogencarbonate + H2O -> 2 ADP + carbamoyl phosphate + L-glutamate + 2 H+ + phosphate  (system)
   Genes: NP_695297.1 or NP_695298.1

2. L-ornithine carbamoyltransferase;ornithine carbamoyltransferase, catabolic, EC 2.1.3.3
   carbamoyl phosphate + L-ornithine <-> L-citrulline + H+ + phosphate  (system)
   Genes: NP_696232.1

3. arginosuccinate synthetase;argininosuccinate synthase, EC 6.3.4.5
   ATP + L-aspartate + L-citrulline -> AMP + L-arginino-succinate + diphosphate + H+  (system)
   Genes: NP_696230.1

4. argininosuccinate lyase;argininosuccinase, EC 4.3.2.1
   L-arginino-succinate <-> L-arginine + fumarate  (system)
   Genes: NP_696229.1

Genes: NP_696230.1, NP_696229.1, NP_695297.1, NP_695298.1, NP_696232.1